Arginine and proline metabolism in Lactobacillus psittaci DSM 15354
Subsystem of Lactobacillus psittaci DSM 15354 (Tjmoutinho/Lactobacillus), a genome-scale metabolic model of Lactobacillus psittaci DSM 15354. It holds 7 reactions and 5 genes.
The model file names no subsystems; reactions are grouped by the subsystem or pathway that their identifiers have in BiGG, VMH, KEGG or MetaCyc, so a group may be only a fragment of its pathway.

reaction | equation | compartment | EC | gene rule | PMID
Creatinine iminohydrolase | H2O + H+ + Creatinine ⇌ NH3 + N-Methylhydantoin | cytosol | 3.5.4.1, 3.5.4.21 | 1122152_._3_._peg_._1292 | -
L-ornithine carboxy-lyase (putrescine-forming) | Ornithine + H+ → CO2 + Putrescine | cytosol | 4.1.1.17 | 1122152_._3_._peg_._1128 | -
1-Pyrroline-4-hydroxy-2-carboxylate aminohydrolase (decyclizing) | NH3 + 2,5-Dioxopentanoate → H2O + H+ + 1-Pyrroline-4-hydroxy-2-carboxylate | cytosol | 3.5.4.22 | 1122152_._3_._peg_._1290 | -
L-glutamate 5-semialdehyde dehydratase (spontaneous) | L-Glutamate5-semialdehyde → H2O + H+ + 1-Pyrroline-5-carboxylate | cytosol | - | - | -
L-Arginine iminohydrolase | H2O + L-Arginine → NH3 + Citrulline | cytosol | 3.5.3.6 | 1122152_._3_._peg_._841 or 1122152_._3_._peg_._841 | -
N2-succinyl-L-arginine iminohydrolase (decarboxylating) | 2 H2O + 2 H+ + N2-Succinyl-L-arginine → CO2 + 2 NH3 + N2-Succinyl-L-ornithine | cytosol | 2.6.1.69, 3.5.3.23 | 1122152_._3_._peg_._841 | -
Carbamoyl-phosphate:L-ornithine carbamoyltransferase | Ornithine + Carbamoylphosphate → Phosphate + H+ + Citrulline | cytosol | 2.1.3.3 | 1122152_._3_._peg_._839 | -

Genes: 1122152_._3_._peg_._1292, 1122152_._3_._peg_._1128, 1122152_._3_._peg_._1290, 1122152_._3_._peg_._841, 1122152_._3_._peg_._839